A KEGG organism pathway
Organism: Talaromyces marneffei (Eukaryotes > Fungi > Ascomycetes > Eurotiomycetes)
Projected from a reference pathway through KEGG orthologs, so not all of it need apply to this organism.

[Reaction sequence 1]
1) Acetyl-[acyl-carrier protein] + Malonyl-[acyl-carrier protein] => Acetoacetyl-[acp]. Acetyl-[acyl-carrier protein] + Malonyl-[acyl-carrier protein] <=> Acetoacetyl-[acp] + CO2 + Acyl-carrier protein (R04355, EC 2.3.1.179, 2.3.1.86). Catalysed by fatty acid synthase subunit alpha, fungi type: EYB26_005504, EYB26_006385, EYB26_007410, EYB26_009148; 3-oxoacyl-[acyl-carrier-protein] synthase II: EYB26_005784.
2) Acetoacetyl-[acp] => (3R)-3-Hydroxybutanoyl-[acyl-carrier protein]. (3R)-3-Hydroxybutanoyl-[acyl-carrier protein] + NADP+ <=> Acetoacetyl-[acp] + NADPH + H+ (R04533, EC 1.1.1.100, 2.3.1.86). Catalysed by 3-oxoacyl-[acyl-carrier protein] reductase: EYB26_000516, EYB26_002721, EYB26_003029, EYB26_004247, EYB26_007596; fatty acid synthase subunit alpha, fungi type: EYB26_005504, EYB26_006385, EYB26_007410, EYB26_009148.
3) (3R)-3-Hydroxybutanoyl-[acyl-carrier protein] => But-2-enoyl-[acyl-carrier protein]. (3R)-3-Hydroxybutanoyl-[acyl-carrier protein] <=> But-2-enoyl-[acyl-carrier protein] + H2O (R04428, EC 2.3.1.86). Catalysed by fatty acid synthase subunit beta, fungi type: EYB26_005505, EYB26_006384, EYB26_007408, EYB26_009147.
4) But-2-enoyl-[acyl-carrier protein] => Butyryl-[acp]. Butyryl-[acp] + NADP+ <=> But-2-enoyl-[acyl-carrier protein] + NADPH + H+ (R04430, EC 2.3.1.86, 1.3.1.-). Catalysed by fatty acid synthase subunit beta, fungi type: EYB26_005505, EYB26_006384, EYB26_007408, EYB26_009147; mitochondrial enoyl-[acyl-carrier protein] reductase / trans-2-enoyl-CoA reductase: EYB26_009154.
5) Butyryl-[acp] + Malonyl-[acyl-carrier protein] => 3-Oxohexanoyl-[acp]. Butyryl-[acp] + Malonyl-[acyl-carrier protein] <=> 3-Oxohexanoyl-[acp] + CO2 + Acyl-carrier protein (R04952, EC 2.3.1.179, 2.3.1.86). Catalysed by fatty acid synthase subunit alpha, fungi type: EYB26_005504, EYB26_006385, EYB26_007410, EYB26_009148; 3-oxoacyl-[acyl-carrier-protein] synthase II: EYB26_005784.
6) 3-Oxohexanoyl-[acp] => (3R)-3-Hydroxyhexanoyl-[acyl-carrier protein]. (3R)-3-Hydroxyhexanoyl-[acyl-carrier protein] + NADP+ <=> 3-Oxohexanoyl-[acp] + NADPH + H+ (R04953, EC 1.1.1.100, 2.3.1.86). Catalysed by 3-oxoacyl-[acyl-carrier protein] reductase: EYB26_000516, EYB26_002721, EYB26_003029, EYB26_004247, EYB26_007596; fatty acid synthase subunit alpha, fungi type: EYB26_005504, EYB26_006385, EYB26_007410, EYB26_009148.
7) (3R)-3-Hydroxyhexanoyl-[acyl-carrier protein] => trans-Hex-2-enoyl-[acp]. (3R)-3-Hydroxyhexanoyl-[acyl-carrier protein] <=> trans-Hex-2-enoyl-[acp] + H2O (R04954, EC 2.3.1.86). Catalysed by fatty acid synthase subunit beta, fungi type: EYB26_005505, EYB26_006384, EYB26_007408, EYB26_009147.
8) trans-Hex-2-enoyl-[acp] => Hexanoyl-[acp]. Hexanoyl-[acp] + NADP+ <=> trans-Hex-2-enoyl-[acp] + NADPH + H+ (R04956, EC 2.3.1.86, 1.3.1.-). Catalysed by fatty acid synthase subunit beta, fungi type: EYB26_005505, EYB26_006384, EYB26_007408, EYB26_009147; mitochondrial enoyl-[acyl-carrier protein] reductase / trans-2-enoyl-CoA reductase: EYB26_009154.
9) Hexanoyl-[acp] + Malonyl-[acyl-carrier protein] => 3-Oxooctanoyl-[acp]. Hexanoyl-[acp] + Malonyl-[acyl-carrier protein] <=> 3-Oxooctanoyl-[acp] + CO2 + Acyl-carrier protein (R04957, EC 2.3.1.179, 2.3.1.86). Catalysed by fatty acid synthase subunit alpha, fungi type: EYB26_005504, EYB26_006385, EYB26_007410, EYB26_009148; 3-oxoacyl-[acyl-carrier-protein] synthase II: EYB26_005784.
10) 3-Oxooctanoyl-[acp] => (3R)-3-Hydroxyoctanoyl-[acyl-carrier protein]. (3R)-3-Hydroxyoctanoyl-[acyl-carrier protein] + NADP+ <=> 3-Oxooctanoyl-[acp] + NADPH + H+ (R04536, EC 1.1.1.100, 2.3.1.86). Catalysed by 3-oxoacyl-[acyl-carrier protein] reductase: EYB26_000516, EYB26_002721, EYB26_003029, EYB26_004247, EYB26_007596; fatty acid synthase subunit alpha, fungi type: EYB26_005504, EYB26_006385, EYB26_007410, EYB26_009148.
11) (3R)-3-Hydroxyoctanoyl-[acyl-carrier protein] => trans-Oct-2-enoyl-[acp]. (3R)-3-Hydroxyoctanoyl-[acyl-carrier protein] <=> trans-Oct-2-enoyl-[acp] + H2O (R04537, EC 2.3.1.86). Catalysed by fatty acid synthase subunit beta, fungi type: EYB26_005505, EYB26_006384, EYB26_007408, EYB26_009147.
12) trans-Oct-2-enoyl-[acp] => Octanoyl-[acp]. Octanoyl-[acp] + NADP+ <=> trans-Oct-2-enoyl-[acp] + NADPH + H+ (R04959, EC 2.3.1.86, 1.3.1.-). Catalysed by fatty acid synthase subunit beta, fungi type: EYB26_005505, EYB26_006384, EYB26_007408, EYB26_009147; mitochondrial enoyl-[acyl-carrier protein] reductase / trans-2-enoyl-CoA reductase: EYB26_009154.
13) Octanoyl-[acp] + Malonyl-[acyl-carrier protein] => 3-Oxodecanoyl-[acp]. Octanoyl-[acp] + Malonyl-[acyl-carrier protein] <=> 3-Oxodecanoyl-[acp] + CO2 + Acyl-carrier protein (R04960, EC 2.3.1.179, 2.3.1.86). Catalysed by fatty acid synthase subunit alpha, fungi type: EYB26_005504, EYB26_006385, EYB26_007410, EYB26_009148; 3-oxoacyl-[acyl-carrier-protein] synthase II: EYB26_005784.
14) 3-Oxodecanoyl-[acp] => (3R)-3-Hydroxydecanoyl-[acyl-carrier protein]. (3R)-3-Hydroxydecanoyl-[acyl-carrier protein] + NADP+ <=> 3-Oxodecanoyl-[acp] + NADPH (R04534, EC 1.1.1.100, 2.3.1.86). Catalysed by 3-oxoacyl-[acyl-carrier protein] reductase: EYB26_000516, EYB26_002721, EYB26_003029, EYB26_004247, EYB26_007596; fatty acid synthase subunit alpha, fungi type: EYB26_005504, EYB26_006385, EYB26_007410, EYB26_009148.
15) (3R)-3-Hydroxydecanoyl-[acyl-carrier protein] => trans-Dec-2-enoyl-[acp]. (3R)-3-Hydroxydecanoyl-[acyl-carrier protein] <=> trans-Dec-2-enoyl-[acp] + H2O (R04535, EC 2.3.1.86). Catalysed by fatty acid synthase subunit beta, fungi type: EYB26_005505, EYB26_006384, EYB26_007408, EYB26_009147.
16) trans-Dec-2-enoyl-[acp] => Decanoyl-[acp]. Decanoyl-[acp] + NADP+ <=> trans-Dec-2-enoyl-[acp] + NADPH + H+ (R04962, EC 2.3.1.86, 1.3.1.-). Catalysed by fatty acid synthase subunit beta, fungi type: EYB26_005505, EYB26_006384, EYB26_007408, EYB26_009147; mitochondrial enoyl-[acyl-carrier protein] reductase / trans-2-enoyl-CoA reductase: EYB26_009154.
17) Decanoyl-[acp] + Malonyl-[acyl-carrier protein] => 3-Oxododecanoyl-[acp]. Decanoyl-[acp] + Malonyl-[acyl-carrier protein] <=> 3-Oxododecanoyl-[acp] + CO2 + Acyl-carrier protein (R04963, EC 2.3.1.179, 2.3.1.86). Catalysed by fatty acid synthase subunit alpha, fungi type: EYB26_005504, EYB26_006385, EYB26_007410, EYB26_009148; 3-oxoacyl-[acyl-carrier-protein] synthase II: EYB26_005784.
18) 3-Oxododecanoyl-[acp] => (3R)-3-Hydroxydodecanoyl-[acyl-carrier protein]. (3R)-3-Hydroxydodecanoyl-[acyl-carrier protein] + NADP+ <=> 3-Oxododecanoyl-[acp] + NADPH + H+ (R04964, EC 1.1.1.100, 2.3.1.86). Catalysed by 3-oxoacyl-[acyl-carrier protein] reductase: EYB26_000516, EYB26_002721, EYB26_003029, EYB26_004247, EYB26_007596; fatty acid synthase subunit alpha, fungi type: EYB26_005504, EYB26_006385, EYB26_007410, EYB26_009148.
19) (3R)-3-Hydroxydodecanoyl-[acyl-carrier protein] => trans-Dodec-2-enoyl-[acp]. (3R)-3-Hydroxydodecanoyl-[acyl-carrier protein] <=> trans-Dodec-2-enoyl-[acp] + H2O (R04965, EC 2.3.1.86). Catalysed by fatty acid synthase subunit beta, fungi type: EYB26_005505, EYB26_006384, EYB26_007408, EYB26_009147.
20) trans-Dodec-2-enoyl-[acp] => Dodecanoyl-[acyl-carrier protein]. Dodecanoyl-[acyl-carrier protein] + NADP+ <=> trans-Dodec-2-enoyl-[acp] + NADPH + H+ (R04725, EC 2.3.1.86, 1.3.1.-). Catalysed by fatty acid synthase subunit beta, fungi type: EYB26_005505, EYB26_006384, EYB26_007408, EYB26_009147; mitochondrial enoyl-[acyl-carrier protein] reductase / trans-2-enoyl-CoA reductase: EYB26_009154.
21) Dodecanoyl-[acyl-carrier protein] + Malonyl-[acyl-carrier protein] => 3-Oxotetradecanoyl-[acp]. Dodecanoyl-[acyl-carrier protein] + Malonyl-[acyl-carrier protein] <=> 3-Oxotetradecanoyl-[acp] + CO2 + Acyl-carrier protein (R04726, EC 2.3.1.179, 2.3.1.86). Catalysed by fatty acid synthase subunit alpha, fungi type: EYB26_005504, EYB26_006385, EYB26_007410, EYB26_009148; 3-oxoacyl-[acyl-carrier-protein] synthase II: EYB26_005784.
22) 3-Oxotetradecanoyl-[acp] => (3R)-3-Hydroxytetradecanoyl-[acyl-carrier protein]. (3R)-3-Hydroxytetradecanoyl-[acyl-carrier protein] + NADP+ <=> 3-Oxotetradecanoyl-[acp] + NADPH + H+ (R04566, EC 1.1.1.100, 2.3.1.86). Catalysed by 3-oxoacyl-[acyl-carrier protein] reductase: EYB26_000516, EYB26_002721, EYB26_003029, EYB26_004247, EYB26_007596; fatty acid synthase subunit alpha, fungi type: EYB26_005504, EYB26_006385, EYB26_007410, EYB26_009148.
23) (3R)-3-Hydroxytetradecanoyl-[acyl-carrier protein] => trans-Tetradec-2-enoyl-[acp]. (3R)-3-Hydroxytetradecanoyl-[acyl-carrier protein] <=> trans-Tetradec-2-enoyl-[acp] + H2O (R04568, EC 2.3.1.86). Catalysed by fatty acid synthase subunit beta, fungi type: EYB26_005505, EYB26_006384, EYB26_007408, EYB26_009147.
24) trans-Tetradec-2-enoyl-[acp] => Tetradecanoyl-[acp]. Tetradecanoyl-[acp] + NADP+ <=> trans-Tetradec-2-enoyl-[acp] + NADPH + H+ (R04967, EC 2.3.1.86, 1.3.1.-). Catalysed by fatty acid synthase subunit beta, fungi type: EYB26_005505, EYB26_006384, EYB26_007408, EYB26_009147; mitochondrial enoyl-[acyl-carrier protein] reductase / trans-2-enoyl-CoA reductase: EYB26_009154.
25) Tetradecanoyl-[acp] + Malonyl-[acyl-carrier protein] => 3-Oxohexadecanoyl-[acp]. Tetradecanoyl-[acp] + Malonyl-[acyl-carrier protein] <=> 3-Oxohexadecanoyl-[acp] + CO2 + Acyl-carrier protein (R04968, EC 2.3.1.179, 2.3.1.86). Catalysed by fatty acid synthase subunit alpha, fungi type: EYB26_005504, EYB26_006385, EYB26_007410, EYB26_009148; 3-oxoacyl-[acyl-carrier-protein] synthase II: EYB26_005784.
26) 3-Oxohexadecanoyl-[acp] => (3R)-3-Hydroxypalmitoyl-[acyl-carrier protein]. (3R)-3-Hydroxypalmitoyl-[acyl-carrier protein] + NADP+ <=> 3-Oxohexadecanoyl-[acp] + NADPH + H+ (R04543, EC 1.1.1.100, 2.3.1.86). Catalysed by 3-oxoacyl-[acyl-carrier protein] reductase: EYB26_000516, EYB26_002721, EYB26_003029, EYB26_004247, EYB26_007596; fatty acid synthase subunit alpha, fungi type: EYB26_005504, EYB26_006385, EYB26_007410, EYB26_009148.
27) (3R)-3-Hydroxypalmitoyl-[acyl-carrier protein] => trans-Hexadec-2-enoyl-[acp]. (3R)-3-Hydroxypalmitoyl-[acyl-carrier protein] <=> trans-Hexadec-2-enoyl-[acp] + H2O (R04544, EC 2.3.1.86). Catalysed by fatty acid synthase subunit beta, fungi type: EYB26_005505, EYB26_006384, EYB26_007408, EYB26_009147.
28) trans-Hexadec-2-enoyl-[acp] => Hexadecanoyl-[acp]. Hexadecanoyl-[acp] + NADP+ <=> trans-Hexadec-2-enoyl-[acp] + NADPH + H+ (R04970, EC 2.3.1.86, 1.3.1.-). Catalysed by fatty acid synthase subunit beta, fungi type: EYB26_005505, EYB26_006384, EYB26_007408, EYB26_009147; mitochondrial enoyl-[acyl-carrier protein] reductase / trans-2-enoyl-CoA reductase: EYB26_009154.

[Reaction sequence 2]
1) Acetyl-CoA => Malonyl-CoA. ATP + Acetyl-CoA + HCO3- <=> ADP + Orthophosphate + Malonyl-CoA (R00742, EC 6.4.1.2). Catalysed by acetyl-CoA carboxylase / biotin carboxylase 1: EYB26_005751.
2) Malonyl-CoA => Malonyl-[acyl-carrier protein]. Malonyl-CoA + Acyl-carrier protein <=> CoA + Malonyl-[acyl-carrier protein] (R01626, EC 2.3.1.39, 2.3.1.86). Catalysed by [acyl-carrier-protein] S-malonyltransferase: EYB26_001295; fatty acid synthase subunit beta, fungi type: EYB26_005505, EYB26_006384, EYB26_007408, EYB26_009147.
3) From the substrate of step 1: Acetyl-CoA => Acetyl-[acyl-carrier protein]. Acetyl-CoA + Acyl-carrier protein <=> CoA + Acetyl-[acyl-carrier protein] (R01624, EC 2.3.1.86). Catalysed by fatty acid synthase subunit beta, fungi type: EYB26_005505, EYB26_006384, EYB26_007408, EYB26_009147.
4) Acetyl-[acyl-carrier protein] + Malonyl-[acyl-carrier protein] => Acetoacetyl-[acp]. Reaction R04355 (EYB26_005504, EYB26_006385, EYB26_007410, EYB26_009148, EYB26_005784), as in step 1 of reaction sequence 1.

[Reaction sequence 3 (genes listed for only part of it)]
1) Palmitoyl-CoA => trans-Hexadec-2-enoyl-CoA. Palmitoyl-CoA + FAD <=> trans-Hexadec-2-enoyl-CoA + FADH2 (R01279, EC 1.3.8.7). Catalysed by acyl-CoA dehydrogenase: EYB26_004491, EYB26_005889.
2) trans-Hexadec-2-enoyl-CoA <=> (S)-3-Hydroxyhexadecanoyl-CoA. (S)-3-Hydroxyhexadecanoyl-CoA <=> trans-Hexadec-2-enoyl-CoA + H2O (R04738, EC 4.2.1.17). Catalysed by enoyl-CoA hydratase: EYB26_003503.
3) (S)-3-Hydroxyhexadecanoyl-CoA <=> 3-Oxopalmitoyl-CoA. Reaction R04737. No gene is listed for this step.
4) 3-Oxopalmitoyl-CoA <=> Tetradecanoyl-CoA + Acetyl-CoA. Tetradecanoyl-CoA + Acetyl-CoA <=> CoA + 3-Oxopalmitoyl-CoA (R03991, EC 2.3.1.16). Catalysed by acetyl-CoA acyltransferase 1: EYB26_005337, EYB26_005535, EYB26_008210.
5) Tetradecanoyl-CoA => trans-Tetradec-2-enoyl-CoA. Tetradecanoyl-CoA + FAD <=> trans-Tetradec-2-enoyl-CoA + FADH2 (R03990, EC 1.3.8.7). Catalysed by acyl-CoA dehydrogenase: EYB26_004491, EYB26_005889.
6) trans-Tetradec-2-enoyl-CoA <=> (S)-3-Hydroxytetradecanoyl-CoA. (S)-3-Hydroxytetradecanoyl-CoA <=> trans-Tetradec-2-enoyl-CoA + H2O (R04740, EC 4.2.1.17). Catalysed by enoyl-CoA hydratase: EYB26_003503.
7) (S)-3-Hydroxytetradecanoyl-CoA <=> 3-Oxotetradecanoyl-CoA. Reaction R04739. No gene is listed for this step.
8) 3-Oxotetradecanoyl-CoA <=> Lauroyl-CoA + Acetyl-CoA. Lauroyl-CoA + Acetyl-CoA <=> CoA + 3-Oxotetradecanoyl-CoA (R03858, EC 2.3.1.16). Catalysed by acetyl-CoA acyltransferase 1: EYB26_005337, EYB26_005535, EYB26_008210.
9) Lauroyl-CoA => 2-trans-Dodecenoyl-CoA. Lauroyl-CoA + FAD <=> 2-trans-Dodecenoyl-CoA + FADH2 (R03857, EC 1.3.8.7). Catalysed by acyl-CoA dehydrogenase: EYB26_004491, EYB26_005889.
10) 2-trans-Dodecenoyl-CoA <=> (S)-3-Hydroxydodecanoyl-CoA. (S)-3-Hydroxydodecanoyl-CoA <=> 2-trans-Dodecenoyl-CoA + H2O (R04170, EC 4.2.1.17). Catalysed by enoyl-CoA hydratase: EYB26_003503.
11) (S)-3-Hydroxydodecanoyl-CoA <=> 3-Oxododecanoyl-CoA. Reaction R04741. No gene is listed for this step.
12) 3-Oxododecanoyl-CoA <=> Decanoyl-CoA + Acetyl-CoA. Decanoyl-CoA + Acetyl-CoA <=> CoA + 3-Oxododecanoyl-CoA (R04742, EC 2.3.1.16). Catalysed by acetyl-CoA acyltransferase 1: EYB26_005337, EYB26_005535, EYB26_008210.
13) Decanoyl-CoA => trans-Dec-2-enoyl-CoA. Decanoyl-CoA + FAD <=> trans-Dec-2-enoyl-CoA + FADH2 (R04754, EC 1.3.8.7). Catalysed by acyl-CoA dehydrogenase: EYB26_004491, EYB26_005889.
14) trans-Dec-2-enoyl-CoA <=> (S)-Hydroxydecanoyl-CoA. (S)-Hydroxydecanoyl-CoA <=> trans-Dec-2-enoyl-CoA + H2O (R04744, EC 4.2.1.17). Catalysed by enoyl-CoA hydratase: EYB26_003503.
15) (S)-Hydroxydecanoyl-CoA <=> 3-Oxodecanoyl-CoA. Reaction R04743. No gene is listed for this step.
16) 3-Oxodecanoyl-CoA <=> Octanoyl-CoA + Acetyl-CoA. Octanoyl-CoA + Acetyl-CoA <=> CoA + 3-Oxodecanoyl-CoA (R03778, EC 2.3.1.16). Catalysed by acetyl-CoA acyltransferase 1: EYB26_005337, EYB26_005535, EYB26_008210.
17) Octanoyl-CoA => trans-Oct-2-enoyl-CoA. Octanoyl-CoA + FAD <=> trans-Oct-2-enoyl-CoA + FADH2 (R03777, EC 1.3.8.7). Catalysed by acyl-CoA dehydrogenase: EYB26_004491, EYB26_005889.
18) trans-Oct-2-enoyl-CoA <=> (S)-3-Hydroxyoctanoyl-CoA. (S)-3-Hydroxyoctanoyl-CoA <=> trans-Oct-2-enoyl-CoA + H2O (R04746, EC 4.2.1.17). Catalysed by enoyl-CoA hydratase: EYB26_003503.
19) (S)-3-Hydroxyoctanoyl-CoA <=> 3-Oxooctanoyl-CoA. Reaction R04745. No gene is listed for this step.
20) 3-Oxooctanoyl-CoA <=> Hexanoyl-CoA + Acetyl-CoA. Hexanoyl-CoA + Acetyl-CoA <=> CoA + 3-Oxooctanoyl-CoA (R04747, EC 2.3.1.16). Catalysed by acetyl-CoA acyltransferase 1: EYB26_005337, EYB26_005535, EYB26_008210.
21) Hexanoyl-CoA => trans-Hex-2-enoyl-CoA. Hexanoyl-CoA + FAD <=> trans-Hex-2-enoyl-CoA + FADH2 (R04751, EC 1.3.8.5, 1.3.8.7). Catalysed by acyl-CoA dehydrogenase: EYB26_004491, EYB26_005889; short-chain 2-methylacyl-CoA dehydrogenase: EYB26_006052.
22) trans-Hex-2-enoyl-CoA <=> (S)-Hydroxyhexanoyl-CoA. (S)-Hydroxyhexanoyl-CoA <=> trans-Hex-2-enoyl-CoA + H2O (R04749, EC 4.2.1.17). Catalysed by enoyl-CoA hydratase: EYB26_003503.
23) (S)-Hydroxyhexanoyl-CoA <=> 3-Oxohexanoyl-CoA. Reaction R04748. No gene is listed for this step.
24) 3-Oxohexanoyl-CoA <=> Butanoyl-CoA + Acetyl-CoA. Acetyl-CoA + Butanoyl-CoA <=> CoA + 3-Oxohexanoyl-CoA (R01177, EC 2.3.1.16, 2.3.1.9). Catalysed by acetyl-CoA C-acetyltransferase: EYB26_000059, EYB26_007653; acetyl-CoA acyltransferase 1: EYB26_005337, EYB26_005535, EYB26_008210.
25) Butanoyl-CoA <=> Crotonoyl-CoA. Butanoyl-CoA + FAD <=> FADH2 + Crotonoyl-CoA (R01175, EC 1.3.8.7). Catalysed by acyl-CoA dehydrogenase: EYB26_004491, EYB26_005889; short-chain 2-methylacyl-CoA dehydrogenase: EYB26_006052.
26) Crotonoyl-CoA <=> (S)-3-Hydroxybutanoyl-CoA. (S)-3-Hydroxybutanoyl-CoA <=> Crotonoyl-CoA + H2O (R03026, EC 4.2.1.17). Catalysed by enoyl-CoA hydratase: EYB26_003503.
27) (S)-3-Hydroxybutanoyl-CoA <=> Acetoacetyl-CoA. Reaction R01975. No gene is listed for this step.
28) Acetoacetyl-CoA <=> Acetyl-CoA. 2 Acetyl-CoA <=> CoA + Acetoacetyl-CoA (R00238, EC 2.3.1.16, 2.3.1.9). Catalysed by acetyl-CoA C-acetyltransferase: EYB26_000059, EYB26_007653; acetyl-CoA acyltransferase 1: EYB26_005337, EYB26_005535, EYB26_008210.

[Further reactions]
trans-Hex-2-enoyl-CoA => Hexanoyl-CoA. trans-Hex-2-enoyl-CoA + NADPH + H+ <=> Hexanoyl-CoA + NADP+ (R06985, EC 1.3.1.38). Catalysed by mitochondrial enoyl-[acyl-carrier protein] reductase / trans-2-enoyl-CoA reductase: EYB26_009154.
trans-Oct-2-enoyl-CoA => Octanoyl-CoA. Octanoyl-CoA + NADP+ <=> trans-Oct-2-enoyl-CoA + NADPH + H+ (R03776, EC 1.3.1.38). Catalysed by mitochondrial enoyl-[acyl-carrier protein] reductase / trans-2-enoyl-CoA reductase: EYB26_009154.
trans-Dec-2-enoyl-CoA => Decanoyl-CoA. Decanoyl-CoA + NADP+ <=> trans-Dec-2-enoyl-CoA + NADPH + H+ (R04753, EC 1.3.1.38). Catalysed by mitochondrial enoyl-[acyl-carrier protein] reductase / trans-2-enoyl-CoA reductase: EYB26_009154.
2-trans-Dodecenoyl-CoA => Lauroyl-CoA. Lauroyl-CoA + NADP+ <=> 2-trans-Dodecenoyl-CoA + NADPH + H+ (R03856, EC 1.3.1.38). Catalysed by mitochondrial enoyl-[acyl-carrier protein] reductase / trans-2-enoyl-CoA reductase: EYB26_009154.
trans-Tetradec-2-enoyl-CoA => Tetradecanoyl-CoA. Tetradecanoyl-CoA + NADP+ <=> trans-Tetradec-2-enoyl-CoA + NADPH + H+ (R03989, EC 1.3.1.38). Catalysed by mitochondrial enoyl-[acyl-carrier protein] reductase / trans-2-enoyl-CoA reductase: EYB26_009154.
trans-Hexadec-2-enoyl-CoA => Palmitoyl-CoA. Palmitoyl-CoA + NADP+ <=> trans-Hexadec-2-enoyl-CoA + NADPH + H+ (R01278, EC 1.3.1.38). Catalysed by mitochondrial enoyl-[acyl-carrier protein] reductase / trans-2-enoyl-CoA reductase: EYB26_009154.
(6Z,9Z,12Z,15Z,18Z,21Z)-3-Oxotetracosahexaenoyl-CoA => (4Z,7Z,10Z,13Z,16Z,19Z)-Docosahexaenoyl-CoA. (4Z,7Z,10Z,13Z,16Z,19Z)-Docosahexaenoyl-CoA + Acetyl-CoA <=> CoA + (6Z,9Z,12Z,15Z,18Z,21Z)-3-Oxotetracosahexaenoyl-CoA (R07937, EC 2.3.1.16, 2.3.1.176). Catalysed by acetyl-CoA acyltransferase 1: EYB26_005337, EYB26_005535, EYB26_008210; sterol carrier protein 2: EYB26_001210.
(6Z,9Z,12Z,15Z,18Z)-3-Oxotetracosapentaenoyl-CoA => (4Z,7Z,10Z,13Z,16Z)-Docosapentaenoyl-CoA. (4Z,7Z,10Z,13Z,16Z)-Docosapentaenoyl-CoA + Acetyl-CoA <=> CoA + (6Z,9Z,12Z,15Z,18Z)-3-Oxotetracosapentaenoyl-CoA (R07953, EC 2.3.1.16, 2.3.1.176). Catalysed by acetyl-CoA acyltransferase 1: EYB26_005337, EYB26_005535, EYB26_008210; sterol carrier protein 2: EYB26_001210.
Hexadecanoic acid => Palmitoyl-CoA. ATP + Hexadecanoic acid + CoA <=> AMP + Palmitoyl-CoA + Diphosphate (R01280, EC 6.2.1.3). Catalysed by long-chain-fatty-acid---CoA ligase: EYB26_004747, EYB26_007004.
Hexadecanoyl-[acp] => 3-Oxostearoyl-[acp]. Hexadecanoyl-[acp] + Malonyl-[acyl-carrier protein] <=> 3-Oxostearoyl-[acp] + Acyl-carrier protein + CO2 (R07762, EC 2.3.1.179, 2.3.1.199). Catalysed by 3-oxoacyl-[acyl-carrier-protein] synthase II: EYB26_005784; fatty acid elongase 3: EYB26_000036, EYB26_004131.
3-Oxostearoyl-[acp] => (3R)-3-Hydroxyoctadecanoyl-[acyl-carrier protein]. 3-Oxostearoyl-[acp] + NADPH + H+ <=> (3R)-3-Hydroxyoctadecanoyl-[acyl-carrier protein] + NADP+ (R07763, EC 1.1.1.100). Catalysed by 3-oxoacyl-[acyl-carrier protein] reductase: EYB26_000516, EYB26_002721, EYB26_003029, EYB26_004247, EYB26_007596.
Hexadecanoyl-[acp] => Palmitoyl-CoA. Hexadecanoyl-[acp] + CoA <=> Palmitoyl-CoA + Acyl-carrier protein (R10700, EC 2.3.1.86). Catalysed by fatty acid synthase subunit beta, fungi type: EYB26_005505, EYB26_006384, EYB26_007408, EYB26_009147.
Palmitoyl-CoA => Hexadecanoic acid. Palmitoyl-CoA + H2O <=> CoA + Hexadecanoic acid (R01274, EC 3.1.2.22). Catalysed by palmitoyl-protein thioesterase: EYB26_000598.
Palmitoyl-CoA => 3-Oxostearoyl-CoA. Malonyl-CoA + Palmitoyl-CoA <=> 3-Oxostearoyl-CoA + CoA + CO2 (R07758, EC 2.3.1.199). Catalysed by fatty acid elongase 3: EYB26_000036, EYB26_004131.
3-Oxostearoyl-CoA => 3-Hydroxyoctadecanoyl-CoA. 3-Oxostearoyl-CoA + NADPH + H+ <=> 3-Hydroxyoctadecanoyl-CoA + NADP+ (R07759, EC 1.1.1.330). Catalysed by 17beta-estradiol 17-dehydrogenase / very-long-chain 3-oxoacyl-CoA reductase: EYB26_003622.
3-Hydroxyoctadecanoyl-CoA => (2E)-Octadecenoyl-CoA. 3-Hydroxyoctadecanoyl-CoA <=> (2E)-Octadecenoyl-CoA + H2O (R07760, EC 4.2.1.134). Catalysed by very-long-chain (3R)-3-hydroxyacyl-CoA dehydratase: EYB26_006881.
(2E)-Octadecenoyl-CoA => Stearoyl-CoA. (2E)-Octadecenoyl-CoA + NADPH + H+ <=> Stearoyl-CoA + NADP+ (R07761, EC 1.3.1.93). Catalysed by very-long-chain enoyl-CoA reductase: EYB26_005275.
Links Stearoyl-CoA and Oleoyl-CoA. Stearoyl-CoA + 2 Ferrocytochrome b5 + Oxygen + 2 H+ <=> Oleoyl-CoA + 2 Ferricytochrome b5 + 2 H2O (R02222, EC 1.14.19.1). Catalysed by stearoyl-CoA desaturase (Delta-9 desaturase): EYB26_003667.
Links Oleoyl-CoA and Linoleoyl-CoA. Oleoyl-CoA + 2 Ferrocytochrome b5 + Oxygen + 2 H+ <=> Linoleoyl-CoA + 2 Ferricytochrome b5 + 2 H2O (R11043, EC 1.14.19.6). Catalysed by omega-6 fatty acid desaturase / acyl-lipid omega-6 desaturase (Delta-12 desaturase): EYB26_005492.

The pathway described above: Fatty acid metabolism - Talaromyces marneffei
KEGG pathway tmf01212
Class: Pathway map

[Modules complete in this genome]
beta-Oxidation, acyl-CoA synthesis (M00086)
Fatty acid elongation in endoplasmic reticulum (M00415)
Fatty acid biosynthesis, initiation (M00082)
Fatty acid biosynthesis, elongation (M00083)
